Pathway: Metabolic pathways - Pseudomonas aeruginosa B18 (part 2 of 10)
KEGG pathway sech01100
Organism: Pseudomonas aeruginosa B18 (Prokaryotes > Bacteria > other Gammaproteobacteria > Pseudomonas)
Projected from a reference pathway through KEGG orthologs, so not all of it need apply to this organism.

[De novo purine biosynthesis, PRPP + glutamine => IMP (module M00048, complete in this genome)]
(6) Aminoimidazole ribotide <=> 5-Carboxyamino-1-(5-phospho-D-ribosyl)imidazole. ATP + Aminoimidazole ribotide + HCO3- <=> ADP + Orthophosphate + 5-Carboxyamino-1-(5-phospho-D-ribosyl)imidazole (R07404, EC 6.3.4.18). Catalysed by 5-(carboxyamino)imidazole ribonucleotide synthase: B18_08640.
(7) 5-Carboxyamino-1-(5-phospho-D-ribosyl)imidazole <=> 1-(5-Phospho-D-ribosyl)-5-amino-4-imidazolecarboxylate (R07405, EC 5.4.99.18). Catalysed by 5-(carboxyamino)imidazole ribonucleotide mutase: B18_08635.
(8) 1-(5-Phospho-D-ribosyl)-5-amino-4-imidazolecarboxylate <=> 1-(5'-Phosphoribosyl)-5-amino-4-(N-succinocarboxamide)-imidazole. ATP + 1-(5-Phospho-D-ribosyl)-5-amino-4-imidazolecarboxylate + L-Aspartate <=> ADP + Orthophosphate + 1-(5'-Phosphoribosyl)-5-amino-4-(N-succinocarboxamide)-imidazole (R04591, EC 6.3.2.6). Catalysed by phosphoribosylaminoimidazole-succinocarboxamide synthase: B18_16695.
(9) 1-(5'-Phosphoribosyl)-5-amino-4-(N-succinocarboxamide)-imidazole <=> 1-(5'-Phosphoribosyl)-5-amino-4-imidazolecarboxamide. 1-(5'-Phosphoribosyl)-5-amino-4-(N-succinocarboxamide)-imidazole <=> Fumarate + 1-(5'-Phosphoribosyl)-5-amino-4-imidazolecarboxamide (R04559, EC 4.3.2.2). Catalysed by adenylosuccinate lyase: B18_25585.
(10) 1-(5'-Phosphoribosyl)-5-amino-4-imidazolecarboxamide <=> 1-(5'-Phosphoribosyl)-5-formamido-4-imidazolecarboxamide. 10-Formyltetrahydrofolate + 1-(5'-Phosphoribosyl)-5-amino-4-imidazolecarboxamide <=> Tetrahydrofolate + 1-(5'-Phosphoribosyl)-5-formamido-4-imidazolecarboxamide (R04560, EC 2.1.2.3). Catalysed by phosphoribosylaminoimidazolecarboxamide formyltransferase / IMP cyclohydrolase: B18_11590.
(11) 1-(5'-Phosphoribosyl)-5-formamido-4-imidazolecarboxamide <=> IMP. IMP + H2O <=> 1-(5'-Phosphoribosyl)-5-formamido-4-imidazolecarboxamide (R01127, EC 3.5.4.10). Catalysed by phosphoribosylaminoimidazolecarboxamide formyltransferase / IMP cyclohydrolase: B18_11590.

[Valine/isoleucine biosynthesis, pyruvate => valine / 2-oxobutanoate => isoleucine (module M00019, complete in this genome)]
(1) Pyruvate <=> (S)-2-Acetolactate. (S)-2-Acetolactate + CO2 <=> 2 Pyruvate (R00226, EC 2.2.1.6). Catalysed by acetolactate synthase I/II/III large subunit: B18_04045, B18_12480, B18_18855, B18_22080; acetolactate synthase I/III small subunit: B18_12485.
(2) (S)-2-Acetolactate <=> 3-Hydroxy-3-methyl-2-oxobutanoic acid (R05071, EC 1.1.1.86). Catalysed by ketol-acid reductoisomerase: B18_12490.
(3) 3-Hydroxy-3-methyl-2-oxobutanoic acid => (R)-2,3-Dihydroxy-3-methylbutanoate. (R)-2,3-Dihydroxy-3-methylbutanoate + NADP+ <=> 3-Hydroxy-3-methyl-2-oxobutanoic acid + NADPH + H+ (R04440, EC 1.1.1.86). Catalysed by ketol-acid reductoisomerase: B18_12490.
  Alternative to steps 2-3: (S)-2-Acetolactate => (R)-2,3-Dihydroxy-3-methylbutanoate. (R)-2,3-Dihydroxy-3-methylbutanoate + NADP+ <=> (S)-2-Acetolactate + NADPH + H+ (R04439, EC 1.1.1.86). Catalysed by ketol-acid reductoisomerase: B18_12490.
(4) (R)-2,3-Dihydroxy-3-methylbutanoate <=> 3-Methyl-2-oxobutanoic acid. (R)-2,3-Dihydroxy-3-methylbutanoate <=> 3-Methyl-2-oxobutanoic acid + H2O (R04441, EC 4.2.1.9). Catalysed by dihydroxy-acid dehydratase: B18_06110.
(5) 3-Methyl-2-oxobutanoic acid <=> L-Valine. L-Valine + 2-Oxoglutarate <=> 3-Methyl-2-oxobutanoic acid + L-Glutamate (R01214, EC 2.6.1.42). Catalysed by branched-chain amino acid aminotransferase: B18_10775.
(6) New starting compound: 2-Oxobutanoate <=> (S)-2-Aceto-2-hydroxybutanoate. Pyruvate + 2-Oxobutanoate <=> (S)-2-Aceto-2-hydroxybutanoate + CO2 (R08648, EC 2.2.1.6). Catalysed by acetolactate synthase I/II/III large subunit: B18_04045, B18_12480, B18_18855, B18_22080; acetolactate synthase I/III small subunit: B18_12485.
(7) (S)-2-Aceto-2-hydroxybutanoate <=> (R)-3-Hydroxy-3-methyl-2-oxopentanoate (R05069, EC 1.1.1.86). Catalysed by ketol-acid reductoisomerase: B18_12490.
(8) (R)-3-Hydroxy-3-methyl-2-oxopentanoate => (R)-2,3-Dihydroxy-3-methylpentanoate. (R)-2,3-Dihydroxy-3-methylpentanoate + NADP+ <=> (R)-3-Hydroxy-3-methyl-2-oxopentanoate + NADPH + H+ (R05068, EC 1.1.1.86). Catalysed by ketol-acid reductoisomerase: B18_12490.
(9) (R)-2,3-Dihydroxy-3-methylpentanoate <=> (S)-3-Methyl-2-oxopentanoic acid. (R)-2,3-Dihydroxy-3-methylpentanoate <=> (S)-3-Methyl-2-oxopentanoic acid + H2O (R05070, EC 4.2.1.9). Catalysed by dihydroxy-acid dehydratase: B18_06110.
(10) (S)-3-Methyl-2-oxopentanoic acid <=> L-Isoleucine. L-Isoleucine + 2-Oxoglutarate <=> (S)-3-Methyl-2-oxopentanoic acid + L-Glutamate (R02199, EC 2.6.1.42). Catalysed by branched-chain amino acid aminotransferase: B18_10775.

[Heme biosynthesis, plants and bacteria, glutamate => heme (module M00121, complete in this genome)]
(1) L-Glutamate <=> L-Glutamyl-tRNA(Glu). tRNA(Glu) + L-Glutamate + ATP <=> L-Glutamyl-tRNA(Glu) + Diphosphate + AMP (R05578, EC 6.1.1.17). Catalysed by glutamyl-tRNA synthetase: B18_28680.
(2) L-Glutamyl-tRNA(Glu) <=> (S)-4-Amino-5-oxopentanoate. L-Glutamyl-tRNA(Glu) + NADPH + H+ <=> (S)-4-Amino-5-oxopentanoate + tRNA(Glu) + NADP+ (R04109, EC 1.2.1.70). Catalysed by glutamyl-tRNA reductase: B18_12670.
(3) (S)-4-Amino-5-oxopentanoate <=> 5-Aminolevulinate. 5-Aminolevulinate <=> (S)-4-Amino-5-oxopentanoate (R02272, EC 5.4.3.8). Catalysed by glutamate-1-semialdehyde 2,1-aminomutase: B18_02930, B18_03545, B18_08145.
(4) 5-Aminolevulinate <=> Porphobilinogen. 2 5-Aminolevulinate <=> Porphobilinogen + 2 H2O (R00036, EC 4.2.1.24). Catalysed by porphobilinogen synthase: B18_09585.
(5) Porphobilinogen <=> Hydroxymethylbilane. 4 Porphobilinogen + H2O <=> Hydroxymethylbilane + 4 Ammonia (R00084, EC 2.5.1.61). Catalysed by hydroxymethylbilane synthase: B18_09495.
(6) Hydroxymethylbilane <=> Uroporphyrinogen III. Hydroxymethylbilane <=> Uroporphyrinogen III + H2O (R03165, EC 4.2.1.75). Catalysed by uroporphyrinogen-III synthase: B18_09500.
(7) Uroporphyrinogen III <=> Coproporphyrinogen III. Uroporphyrinogen III <=> Coproporphyrinogen III + 4 CO2 (R03197, EC 4.1.1.37). Catalysed by uroporphyrinogen decarboxylase: B18_10670.
(8) Coproporphyrinogen III <=> Protoporphyrinogen IX. Coproporphyrinogen III + Oxygen <=> Protoporphyrinogen IX + 2 CO2 + 2 H2O (R03220, EC 1.3.3.3). Catalysed by coproporphyrinogen III oxidase: B18_07790. Alternatively: Coproporphyrinogen III + 2 S-Adenosyl-L-methionine <=> Protoporphyrinogen IX + 2 CO2 + 2 L-Methionine + 2 5'-Deoxyadenosine (R06895, EC 1.3.98.3). Catalysed by oxygen-independent coproporphyrinogen III oxidase: B18_19505.
(9) Protoporphyrinogen IX <=> Protoporphyrin. Protoporphyrinogen IX + 3 Acceptor <=> Protoporphyrin + 3 Reduced acceptor (R12605, EC 1.3.99.-). Catalysed by protoporphyrinogen IX oxidase: B18_04630.
(10) Protoporphyrin <=> Heme. Protoporphyrin + Fe2+ <=> Heme + 2 H+ (R00310, EC 4.98.1.1). Catalysed by protoporphyrin/coproporphyrin ferrochelatase: B18_12725.

[Histidine biosynthesis, PRPP => histidine (module M00026, complete in this genome)]
(1) 5-Phospho-alpha-D-ribose 1-diphosphate <=> 1-(5-Phospho-D-ribosyl)-ATP. 1-(5-Phospho-D-ribosyl)-ATP + Diphosphate <=> ATP + 5-Phospho-alpha-D-ribose 1-diphosphate (R01071, EC 2.4.2.17). Catalysed by ATP phosphoribosyltransferase: B18_14105; ATP phosphoribosyltransferase regulatory subunit: B18_11150.
(2) 1-(5-Phospho-D-ribosyl)-ATP <=> Phosphoribosyl-AMP. 1-(5-Phospho-D-ribosyl)-ATP + H2O <=> Phosphoribosyl-AMP + Diphosphate (R04035, EC 3.6.1.31). Catalysed by phosphoribosyl-ATP pyrophosphohydrolase: B18_10505.
(3) Phosphoribosyl-AMP <=> 5-(5-Phospho-D-ribosylaminoformimino)-1-(5-phosphoribosyl)-imidazole-4-carboxamide. Phosphoribosyl-AMP + H2O <=> 5-(5-Phospho-D-ribosylaminoformimino)-1-(5-phosphoribosyl)-imidazole-4-carboxamide (R04037, EC 3.5.4.19). Catalysed by phosphoribosyl-AMP cyclohydrolase: B18_10510.
(4) 5-(5-Phospho-D-ribosylaminoformimino)-1-(5-phosphoribosyl)-imidazole-4-carboxamide <=> N-(5'-Phospho-D-1'-ribulosylformimino)-5-amino-1-(5''-phospho-D-ribosyl)-4-imidazolecarboxamide (R04640, EC 5.3.1.16). Catalysed by phosphoribosylformimino-5-aminoimidazole carboxamide ribotide isomerase: B18_10140.
(5) N-(5'-Phospho-D-1'-ribulosylformimino)-5-amino-1-(5''-phospho-D-ribosyl)-4-imidazolecarboxamide <=> D-erythro-1-(Imidazol-4-yl)glycerol 3-phosphate. N-(5'-Phospho-D-1'-ribulosylformimino)-5-amino-1-(5''-phospho-D-ribosyl)-4-imidazolecarboxamide + L-Glutamine <=> D-erythro-1-(Imidazol-4-yl)glycerol 3-phosphate + 1-(5'-Phosphoribosyl)-5-amino-4-imidazolecarboxamide + L-Glutamate (R04558, EC 4.3.2.10). Catalysed by imidazole glycerol-phosphate synthase subunit HisF: B18_10145; imidazole glycerol-phosphate synthase subunit HisH: B18_10130.
(6) D-erythro-1-(Imidazol-4-yl)glycerol 3-phosphate <=> 3-(Imidazol-4-yl)-2-oxopropyl phosphate. D-erythro-1-(Imidazol-4-yl)glycerol 3-phosphate <=> 3-(Imidazol-4-yl)-2-oxopropyl phosphate + H2O (R03457, EC 4.2.1.19). Catalysed by imidazoleglycerol-phosphate dehydratase: B18_10125.
(7) 3-(Imidazol-4-yl)-2-oxopropyl phosphate <=> L-Histidinol phosphate. L-Histidinol phosphate + 2-Oxoglutarate <=> 3-(Imidazol-4-yl)-2-oxopropyl phosphate + L-Glutamate (R03243, EC 2.6.1.9). Catalysed by histidinol-phosphate aminotransferase: B18_14115, B18_24735, B18_28795.
(8) L-Histidinol phosphate <=> L-Histidinol. L-Histidinol phosphate + H2O <=> L-Histidinol + Orthophosphate (R03013, EC 3.1.3.15). Catalysed by histidinol-phosphatase: B18_06200, B18_17405.
(9) L-Histidinol <=> L-Histidinal. L-Histidinol + NAD+ <=> L-Histidinal + NADH + H+ (R03012, EC 1.1.1.23). Catalysed by histidinol dehydrogenase: B18_14110.
(10) L-Histidinal <=> L-Histidine. L-Histidinal + H2O + NAD+ <=> L-Histidine + NADH + H+ (R01163, EC 1.1.1.23). Catalysed by histidinol dehydrogenase: B18_14110.

[Lysine biosynthesis, succinyl-DAP pathway, aspartate => lysine (module M00016, complete in this genome)]
(1) L-Aspartate <=> 4-Phospho-L-aspartate. ATP + L-Aspartate <=> ADP + 4-Phospho-L-aspartate (R00480, EC 2.7.2.4). Catalysed by aspartate kinase: B18_16170.
(2) 4-Phospho-L-aspartate <=> L-Aspartate 4-semialdehyde. L-Aspartate 4-semialdehyde + Orthophosphate + NADP+ <=> 4-Phospho-L-aspartate + NADPH + H+ (R02291, EC 1.2.1.11). Catalysed by aspartate-semialdehyde dehydrogenase: B18_28575.
(3) L-Aspartate 4-semialdehyde <=> (2S,4S)-4-Hydroxy-2,3,4,5-tetrahydrodipicolinate. L-Aspartate 4-semialdehyde + Pyruvate <=> (2S,4S)-4-Hydroxy-2,3,4,5-tetrahydrodipicolinate + H2O (R10147, EC 4.3.3.7). Catalysed by 4-hydroxy-tetrahydrodipicolinate synthase: B18_04085, B18_06795, B18_16680, B18_21320.
(4) (2S,4S)-4-Hydroxy-2,3,4,5-tetrahydrodipicolinate <=> 2,3,4,5-Tetrahydrodipicolinate. 2,3,4,5-Tetrahydrodipicolinate + NAD+ + H2O <=> (2S,4S)-4-Hydroxy-2,3,4,5-tetrahydrodipicolinate + NADH + H+ (R04198, EC 1.17.1.8). Catalysed by 4-hydroxy-tetrahydrodipicolinate reductase: B18_12155. Alternatively: 2,3,4,5-Tetrahydrodipicolinate + NADP+ + H2O <=> (2S,4S)-4-Hydroxy-2,3,4,5-tetrahydrodipicolinate + NADPH + H+ (R04199, EC 1.17.1.8). Catalysed by 4-hydroxy-tetrahydrodipicolinate reductase: B18_12155.
(5) 2,3,4,5-Tetrahydrodipicolinate <=> N-Succinyl-2-L-amino-6-oxoheptanedioate. Succinyl-CoA + 2,3,4,5-Tetrahydrodipicolinate + H2O <=> CoA + N-Succinyl-2-L-amino-6-oxoheptanedioate (R04365, EC 2.3.1.117). Catalysed by 2,3,4,5-tetrahydropyridine-2,6-dicarboxylate N-succinyltransferase: B18_01315.
(6) N-Succinyl-2-L-amino-6-oxoheptanedioate <=> N-Succinyl-LL-2,6-diaminoheptanedioate. N-Succinyl-LL-2,6-diaminoheptanedioate + 2-Oxoglutarate <=> N-Succinyl-2-L-amino-6-oxoheptanedioate + L-Glutamate (R04475, EC 2.6.1.17). Catalysed by acetylornithine/N-succinyldiaminopimelate aminotransferase: B18_05215; N-succinyldiaminopimelate aminotransferase: B18_01280.
(7) N-Succinyl-LL-2,6-diaminoheptanedioate <=> LL-2,6-Diaminoheptanedioate. N-Succinyl-LL-2,6-diaminoheptanedioate + H2O <=> Succinate + LL-2,6-Diaminoheptanedioate (R02734, EC 3.5.1.18). Catalysed by succinyl-diaminopimelate desuccinylase: B18_17490.
(8) LL-2,6-Diaminoheptanedioate <=> meso-2,6-Diaminoheptanedioate (R02735, EC 5.1.1.7). Catalysed by diaminopimelate epimerase: B18_09405.
(9) meso-2,6-Diaminoheptanedioate <=> L-Lysine. meso-2,6-Diaminoheptanedioate <=> L-Lysine + CO2 (R00451, EC 4.1.1.20). Catalysed by diaminopimelate decarboxylase: B18_09410.

[Cobalamin biosynthesis, cobyrinate a,c-diamide => cobalamin (module M00122, complete in this genome)]
(1) Cob(II)yrinate a,c diamide <=> Adenosyl cobyrinate a,c diamide. 2 ATP + 2 Cob(II)yrinate a,c diamide + [Reduced NADPH---hemoprotein reductase] <=> 2 Triphosphate + 2 Adenosyl cobyrinate a,c diamide + [Oxidized NADPH---hemoprotein reductase] (R12184, EC 2.5.1.17). Catalysed by cob(I)alamin adenosyltransferase: B18_14355; cob(I)alamin adenosyltransferase: B18_18100.
(2) Adenosyl cobyrinate a,c diamide <=> Adenosyl cobyrinate hexaamide. Adenosyl cobyrinate a,c diamide + 4 L-Glutamine + 4 ATP + 4 H2O <=> Adenosyl cobyrinate hexaamide + 4 L-Glutamate + 4 Orthophosphate + 4 ADP (R05225, EC 6.3.5.10). Catalysed by adenosylcobyric acid synthase: B18_18125.
(3) Adenosyl cobyrinate hexaamide <=> Adenosyl cobinamide. ATP + Adenosyl cobyrinate hexaamide + (R)-1-Aminopropan-2-ol <=> ADP + Orthophosphate + Adenosyl cobinamide (R07302, EC 6.3.1.10). Catalysed by cobalamin biosynthesis protein CobC: B18_18120; adenosylcobinamide-phosphate synthase: B18_18115.
(4) Adenosyl cobinamide <=> Adenosyl cobinamide phosphate. Adenosyl cobinamide + ATP <=> Adenosyl cobinamide phosphate + ADP (R05221, EC 2.7.1.156). Catalysed by adenosylcobinamide kinase / adenosylcobinamide-phosphate guanylyltransferase: B18_18130. Alternatively: Adenosyl cobinamide + GTP <=> Adenosyl cobinamide phosphate + GDP (R06558, EC 2.7.1.156). Catalysed by adenosylcobinamide kinase / adenosylcobinamide-phosphate guanylyltransferase: B18_18130.
  Alternative to steps 3-4: Adenosyl cobyrinate hexaamide <=> Adenosyl cobinamide phosphate. Adenosyl cobyrinate hexaamide + D-1-Aminopropan-2-ol O-phosphate + ATP <=> Adenosyl cobinamide phosphate + ADP + Orthophosphate (R06529, EC 6.3.1.10). Catalysed by cobalamin biosynthesis protein CobC: B18_18120; adenosylcobinamide-phosphate synthase: B18_18115.
(5) Adenosyl cobinamide phosphate <=> Adenosine-GDP-cobinamide. Adenosyl cobinamide phosphate + GTP <=> Adenosine-GDP-cobinamide + Diphosphate (R05222, EC 2.7.7.62). Catalysed by adenosylcobinamide kinase / adenosylcobinamide-phosphate guanylyltransferase: B18_18130.
(6) New starting compound: Dimethylbenzimidazole <=> N1-(5-Phospho-alpha-D-ribosyl)-5,6-dimethylbenzimidazole. Nicotinate D-ribonucleotide + Dimethylbenzimidazole <=> Nicotinate + N1-(5-Phospho-alpha-D-ribosyl)-5,6-dimethylbenzimidazole + H+ (R04148, EC 2.4.2.21). Catalysed by nicotinate-nucleotide--dimethylbenzimidazole phosphoribosyltransferase: B18_18135.
(7) N1-(5-Phospho-alpha-D-ribosyl)-5,6-dimethylbenzimidazole <=> alpha-Ribazole. N1-(5-Phospho-alpha-D-ribosyl)-5,6-dimethylbenzimidazole + H2O <=> alpha-Ribazole + Orthophosphate (R04594, EC 3.1.3.73). Catalysed by alpha-ribazole phosphatase: B18_18140.
(8) Adenosine-GDP-cobinamide + alpha-Ribazole <=> Cobamide coenzyme. Cobamide coenzyme + GMP <=> Adenosine-GDP-cobinamide + alpha-Ribazole (R05223, EC 2.7.8.26). Catalysed by adenosylcobinamide-GDP ribazoletransferase: B18_18145.

[Pimeloyl-ACP biosynthesis, BioC-BioH pathway, malonyl-ACP => pimeloyl-ACP (module M00572, complete in this genome)]
(1) Malonyl-[acyl-carrier protein] <=> Malonyl-[acp] methyl ester. S-Adenosyl-L-methionine + Malonyl-[acyl-carrier protein] <=> S-Adenosyl-L-homocysteine + Malonyl-[acp] methyl ester (R09543, EC 2.1.1.197). Catalysed by malonyl-CoA O-methyltransferase: B18_05355.
(2) Malonyl-[acp] methyl ester <=> 3-Ketoglutaryl-[acp] methyl ester. Malonyl-[acp] methyl ester + Malonyl-[acyl-carrier protein] <=> 3-Ketoglutaryl-[acp] methyl ester + CO2 + Acyl-carrier protein (R10115, EC 2.3.1.179, 2.3.1.41). Catalysed by 3-oxoacyl-[acyl-carrier-protein] synthase I: B18_07395, B18_19830; 3-oxoacyl-[acyl-carrier-protein] synthase II: B18_18630, B18_27795.
(3) 3-Ketoglutaryl-[acp] methyl ester <=> 3-Hydroxyglutaryl-[acp] methyl ester. 3-Ketoglutaryl-[acp] methyl ester + NADPH + H+ <=> 3-Hydroxyglutaryl-[acp] methyl ester + NADP+ (R10116, EC 1.1.1.100). Catalysed by 3-oxoacyl-[acyl-carrier protein] reductase: B18_03550, B18_06975, B18_08140, B18_12015, B18_14405, B18_19120, B18_27805.
(4) 3-Hydroxyglutaryl-[acp] methyl ester <=> Enoylglutaryl-[acp] methyl ester. 3-Hydroxyglutaryl-[acp] methyl ester <=> Enoylglutaryl-[acp] methyl ester + H2O (R10117, EC 4.2.1.59). Catalysed by 3-hydroxyacyl-[acyl-carrier-protein] dehydratase: B18_01210.
(5) Enoylglutaryl-[acp] methyl ester <=> Glutaryl-[acp] methyl ester. Enoylglutaryl-[acp] methyl ester + NADPH + H+ <=> Glutaryl-[acp] methyl ester + NADP+ (R10118, EC 1.3.1.10). Catalysed by enoyl-[acyl-carrier protein] reductase I: B18_20895.
(6) Glutaryl-[acp] methyl ester <=> 3-Ketopimeloyl-[acp] methyl ester. Glutaryl-[acp] methyl ester + Malonyl-[acyl-carrier protein] <=> 3-Ketopimeloyl-[acp] methyl ester + CO2 + Acyl-carrier protein (R10119, EC 2.3.1.179, 2.3.1.41). Catalysed by 3-oxoacyl-[acyl-carrier-protein] synthase I: B18_07395, B18_19830; 3-oxoacyl-[acyl-carrier-protein] synthase II: B18_18630, B18_27795.
(7) 3-Ketopimeloyl-[acp] methyl ester <=> 3-Hydroxypimeloyl-[acp] methyl ester. 3-Ketopimeloyl-[acp] methyl ester + NADPH + H+ <=> 3-Hydroxypimeloyl-[acp] methyl ester + NADP+ (R10120, EC 1.1.1.100). Catalysed by 3-oxoacyl-[acyl-carrier protein] reductase: B18_03550, B18_06975, B18_08140, B18_12015, B18_14405, B18_19120, B18_27805.
(8) 3-Hydroxypimeloyl-[acp] methyl ester <=> Enoylpimeloyl-[acp] methyl ester. 3-Hydroxypimeloyl-[acp] methyl ester <=> Enoylpimeloyl-[acp] methyl ester + H2O (R10121, EC 4.2.1.59). Catalysed by 3-hydroxyacyl-[acyl-carrier-protein] dehydratase: B18_01210.
(9) Enoylpimeloyl-[acp] methyl ester <=> Pimeloyl-[acyl-carrier protein] methyl ester. Enoylpimeloyl-[acp] methyl ester + NADPH + H+ <=> Pimeloyl-[acyl-carrier protein] methyl ester + NADP+ (R10122, EC 1.3.1.10). Catalysed by enoyl-[acyl-carrier protein] reductase I: B18_20895.
(10) Pimeloyl-[acyl-carrier protein] methyl ester <=> Pimeloyl-[acyl-carrier protein]. Pimeloyl-[acyl-carrier protein] methyl ester + H2O <=> Pimeloyl-[acyl-carrier protein] + Methanol (R09725, EC 3.1.1.85). Catalysed by pimeloyl-[acyl-carrier protein] methyl ester esterase: B18_05360.

[Riboflavin biosynthesis, plants and bacteria, GTP => riboflavin/FMN/FAD (module M00125, complete in this genome)]
(1) GTP <=> 2,5-Diamino-6-(5-phospho-D-ribosylamino)pyrimidin-4(3H)-one. GTP + 4 H2O <=> Formate + 2,5-Diamino-6-(5-phospho-D-ribosylamino)pyrimidin-4(3H)-one + 2 Orthophosphate (R00425, EC 3.5.4.25). Catalysed by GTP cyclohydrolase II: B18_03340; 3,4-dihydroxy 2-butanone 4-phosphate synthase / GTP cyclohydrolase II: B18_03375.
(2) 2,5-Diamino-6-(5-phospho-D-ribosylamino)pyrimidin-4(3H)-one <=> 5-Amino-6-(5'-phosphoribosylamino)uracil. 2,5-Diamino-6-(5-phospho-D-ribosylamino)pyrimidin-4(3H)-one + H2O <=> 5-Amino-6-(5'-phosphoribosylamino)uracil + Ammonia (R03459, EC 3.5.4.26). Catalysed by diaminohydroxyphosphoribosylaminopyrimidine deaminase / 5-amino-6-(5-phosphoribosylamino)uracil reductase: B18_03385.
(3) 5-Amino-6-(5'-phosphoribosylamino)uracil <=> 5-Amino-6-(5'-phospho-D-ribitylamino)uracil. 5-Amino-6-(5'-phospho-D-ribitylamino)uracil + NADP+ <=> 5-Amino-6-(5'-phosphoribosylamino)uracil + NADPH + H+ (R03458, EC 1.1.1.193). Catalysed by diaminohydroxyphosphoribosylaminopyrimidine deaminase / 5-amino-6-(5-phosphoribosylamino)uracil reductase: B18_03385.
(4) 5-Amino-6-(5'-phospho-D-ribitylamino)uracil <=> 5-Amino-6-(1-D-ribitylamino)uracil. 5-Amino-6-(5'-phospho-D-ribitylamino)uracil + H2O <=> 5-Amino-6-(1-D-ribitylamino)uracil + Orthophosphate (R07280, EC 3.1.3.104). Catalysed by FMN hydrolase / 5-amino-6-(5-phospho-D-ribitylamino)uracil phosphatase: B18_09390.
(5) New starting compound: D-Ribulose 5-phosphate <=> L-3,4-Dihydroxybutan-2-one 4-phosphate. D-Ribulose 5-phosphate <=> L-3,4-Dihydroxybutan-2-one 4-phosphate + Formate (R07281, EC 4.1.99.12). Catalysed by 3,4-dihydroxy 2-butanone 4-phosphate synthase / GTP cyclohydrolase II: B18_03375.
(6) 5-Amino-6-(1-D-ribitylamino)uracil + L-3,4-Dihydroxybutan-2-one 4-phosphate <=> 6,7-Dimethyl-8-(D-ribityl)lumazine. 5-Amino-6-(1-D-ribitylamino)uracil + L-3,4-Dihydroxybutan-2-one 4-phosphate <=> 6,7-Dimethyl-8-(D-ribityl)lumazine + 2 H2O + Orthophosphate (R04457, EC 2.5.1.78). Catalysed by 6,7-dimethyl-8-ribityllumazine synthase: B18_03370.
(7) 6,7-Dimethyl-8-(D-ribityl)lumazine <=> Riboflavin. 2 6,7-Dimethyl-8-(D-ribityl)lumazine <=> Riboflavin + 5-Amino-6-(1-D-ribitylamino)uracil (R00066, EC 2.5.1.9). Catalysed by riboflavin synthase: B18_03380.
(8) Riboflavin <=> FMN. ATP + Riboflavin <=> ADP + FMN (R00549, EC 2.7.1.26). Catalysed by riboflavin kinase / FMN adenylyltransferase: B18_13220.
(9) FMN <=> FAD. ATP + FMN <=> Diphosphate + FAD (R00161, EC 2.7.7.2). Catalysed by riboflavin kinase / FMN adenylyltransferase: B18_13220.

[Methionine salvage pathway (module M00034, complete in this genome)]
(1) L-Methionine <=> S-Adenosyl-L-methionine. Orthophosphate + Diphosphate + S-Adenosyl-L-methionine <=> ATP + L-Methionine + H2O (R00177, EC 2.5.1.6). Catalysed by S-adenosylmethionine synthetase: B18_05135.
(2) S-Adenosyl-L-methionine <=> S-Adenosylmethioninamine. S-Adenosyl-L-methionine + H+ <=> S-Adenosylmethioninamine + CO2 (R00178, EC 4.1.1.50). Catalysed by S-adenosylmethionine decarboxylase: B18_04665, B18_12085.
(3) S-Adenosylmethioninamine <=> 5'-Methylthioadenosine. S-Adenosylmethioninamine + Putrescine <=> 5'-Methylthioadenosine + Spermidine (R01920, EC 2.5.1.16). Catalysed by spermidine synthase: B18_12080, B18_20255.
(4) 5'-Methylthioadenosine <=> 5-Methylthio-D-ribose. Reaction R01401. No gene is listed for this step.
(5) 5-Methylthio-D-ribose <=> S-Methyl-5-thio-D-ribose 1-phosphate. Reaction R04143. No gene is listed for this step.
  Alternative to steps 4-5: 5'-Methylthioadenosine <=> S-Methyl-5-thio-D-ribose 1-phosphate. 5'-Methylthioadenosine + Orthophosphate <=> Adenine + S-Methyl-5-thio-D-ribose 1-phosphate (R01402, EC 2.4.2.28). Catalysed by purine-nucleoside/S-methyl-5'-thioadenosine phosphorylase / adenosine deaminase: B18_13315, B18_19115.
(6) S-Methyl-5-thio-D-ribose 1-phosphate <=> S-Methyl-5-thio-D-ribulose 1-phosphate (R04420, EC 5.3.1.23). Catalysed by methylthioribose-1-phosphate isomerase: B18_28815.
(7) S-Methyl-5-thio-D-ribulose 1-phosphate <=> 2,3-Diketo-5-methylthiopentyl-1-phosphate. S-Methyl-5-thio-D-ribulose 1-phosphate <=> 2,3-Diketo-5-methylthiopentyl-1-phosphate + H2O (R07392, EC 4.2.1.109). Catalysed by methylthioribulose-1-phosphate dehydratase: B18_20230.
(8) 2,3-Diketo-5-methylthiopentyl-1-phosphate <=> 2-Hydroxy-3-keto-5-methylthiopentenyl-1-phosphate. Reaction R07393. No gene is listed for this step.
(9) 2-Hydroxy-3-keto-5-methylthiopentenyl-1-phosphate <=> 1,2-Dihydroxy-5-(methylthio)pent-1-en-3-one. Reaction R07394. No gene is listed for this step.
  Alternative to steps 8-9: 2,3-Diketo-5-methylthiopentyl-1-phosphate <=> 1,2-Dihydroxy-5-(methylthio)pent-1-en-3-one. 2,3-Diketo-5-methylthiopentyl-1-phosphate + H2O <=> 1,2-Dihydroxy-5-(methylthio)pent-1-en-3-one + Orthophosphate (R07395, EC 3.1.3.77). Catalysed by enolase-phosphatase E1: B18_20240.
(10) 1,2-Dihydroxy-5-(methylthio)pent-1-en-3-one <=> 4-Methylthio-2-oxobutanoic acid. 1,2-Dihydroxy-5-(methylthio)pent-1-en-3-one + Oxygen <=> 4-Methylthio-2-oxobutanoic acid + Formate (R07364, EC 1.13.11.54). Catalysed by 1,2-dihydroxy-3-keto-5-methylthiopentene dioxygenase: B18_20235.
(11) 4-Methylthio-2-oxobutanoic acid <=> L-Methionine. 4-Methylthio-2-oxobutanoic acid + L-Glutamate <=> L-Methionine + 2-Oxoglutarate (R07396, EC 2.6.1.57). Catalysed by aromatic-amino-acid transaminase: B18_28705.

[Leucine degradation, leucine => acetoacetate + acetyl-CoA (module M00036, complete in this genome)]
(1) L-Leucine <=> 4-Methyl-2-oxopentanoate. L-Leucine + 2-Oxoglutarate <=> 4-Methyl-2-oxopentanoate + L-Glutamate (R01090, EC 2.6.1.42). Catalysed by branched-chain amino acid aminotransferase: B18_10775.
(2) 4-Methyl-2-oxopentanoate + Enzyme N6-(lipoyl)lysine => [Dihydrolipoyllysine-residue (2-methylpropanoyl)transferase] S-(3-methylbutanoyl)dihydrolipoyllysine. 4-Methyl-2-oxopentanoate + Thiamin diphosphate <=> 3-Methyl-1-hydroxybutyl-ThPP + CO2 (R07601, EC 1.2.4.4). Catalysed by 2-oxoisovalerate dehydrogenase E1 component subunit alpha: B18_00140, B18_23310; 2-oxoisovalerate dehydrogenase E1 component subunit beta: B18_00135, B18_23315. Then: 3-Methyl-1-hydroxybutyl-ThPP + Enzyme N6-(lipoyl)lysine <=> [Dihydrolipoyllysine-residue (2-methylpropanoyl)transferase] S-(3-methylbutanoyl)dihydrolipoyllysine + Thiamin diphosphate (R07602, EC 1.2.4.4). Catalysed by 2-oxoisovalerate dehydrogenase E1 component subunit alpha: B18_00140, B18_23310; 2-oxoisovalerate dehydrogenase E1 component subunit beta: B18_00135, B18_23315.
(3) [Dihydrolipoyllysine-residue (2-methylpropanoyl)transferase] S-(3-methylbutanoyl)dihydrolipoyllysine <=> 3-Methylbutanoyl-CoA + Enzyme N6-(dihydrolipoyl)lysine. 3-Methylbutanoyl-CoA + Enzyme N6-(dihydrolipoyl)lysine <=> CoA + [Dihydrolipoyllysine-residue (2-methylpropanoyl)transferase] S-(3-methylbutanoyl)dihydrolipoyllysine (R04097, EC 2.3.1.168). Catalysed by 2-oxoisovalerate dehydrogenase E2 component (dihydrolipoyl transacylase): B18_00130, B18_23320.
(4) Enzyme N6-(dihydrolipoyl)lysine <=> Enzyme N6-(lipoyl)lysine. Reaction R07618 (B18_11720, B18_19720, B18_23325), as in step 6 of module M00009.
(5) From the product of step 3: 3-Methylbutanoyl-CoA <=> 3-Methylcrotonyl-CoA. 3-Methylbutanoyl-CoA + FAD <=> 3-Methylcrotonyl-CoA + FADH2 (R04095, EC 1.3.8.4, 1.3.8.7). Catalysed by acyl-CoA dehydrogenase: B18_10870, B18_10950, B18_16045, B18_19450, B18_23035, B18_24835; isovaleryl-CoA dehydrogenase: B18_21975.
(6) 3-Methylcrotonyl-CoA <=> 3-Methylglutaconyl-CoA. ATP + 3-Methylcrotonyl-CoA + HCO3- <=> ADP + Orthophosphate + 3-Methylglutaconyl-CoA (R04138, EC 6.4.1.4). Catalysed by 3-methylcrotonyl-CoA carboxylase alpha subunit: B18_21960; 3-methylcrotonyl-CoA carboxylase beta subunit: B18_21970.
(7) 3-Methylglutaconyl-CoA <=> (S)-3-Hydroxy-3-methylglutaryl-CoA. (S)-3-Hydroxy-3-methylglutaryl-CoA <=> 3-Methylglutaconyl-CoA + H2O (R02085, EC 4.2.1.18). Catalysed by methylglutaconyl-CoA hydratase: B18_21965.
(8) (S)-3-Hydroxy-3-methylglutaryl-CoA <=> Acetoacetate. (S)-3-Hydroxy-3-methylglutaryl-CoA <=> Acetyl-CoA + Acetoacetate (R01360, EC 4.1.3.4). Catalysed by hydroxymethylglutaryl-CoA lyase: B18_21955.

[Ubiquinone biosynthesis, prokaryotes, chorismate (+ polyprenyl-PP) => ubiquinol (module M00117, complete in this genome)]
(1) Chorismate <=> 4-Hydroxybenzoate. 4-Hydroxybenzoate + Pyruvate <=> Chorismate (R01302, EC 4.1.3.40). Catalysed by chorismate lyase: B18_09010.
(2) 4-Hydroxybenzoate + all-trans-Polyprenyl diphosphate <=> 4-Hydroxy-3-polyprenylbenzoate. all-trans-Polyprenyl diphosphate + 4-Hydroxybenzoate <=> 4-Hydroxy-3-polyprenylbenzoate + Diphosphate (R05000, EC 2.5.1.39). Catalysed by 4-hydroxybenzoate polyprenyltransferase: B18_09005.
(3) 4-Hydroxy-3-polyprenylbenzoate <=> 2-Polyprenylphenol. 2-Polyprenylphenol + CO2 <=> 4-Hydroxy-3-polyprenylbenzoate (R04985, EC 4.1.1.98). Catalysed by 4-hydroxy-3-polyprenylbenzoate decarboxylase: B18_09615; flavin prenyltransferase: B18_03130.
(4) 2-Polyprenylphenol <=> 2-Polyprenyl-6-hydroxyphenol. 2-Polyprenylphenol + NADPH + H+ + Oxygen <=> 2-Polyprenyl-6-hydroxyphenol + NADP+ + H2O (R08768, EC 1.14.13.240). Catalysed by 2-polyprenylphenol 6-hydroxylase: B18_09700.
(5) 2-Polyprenyl-6-hydroxyphenol <=> 2-Polyprenyl-6-methoxyphenol. 2-Polyprenyl-6-hydroxyphenol + S-Adenosyl-L-methionine <=> 2-Polyprenyl-6-methoxyphenol + S-Adenosyl-L-homocysteine (R08769, EC 2.1.1.222). Catalysed by 2-polyprenyl-6-hydroxyphenyl methylase / 3-demethylubiquinone-9 3-methyltransferase: B18_28825.
(6) 2-Polyprenyl-6-methoxyphenol <=> 2-Methoxy-6-all-trans-polyprenyl-1,4-benzoquinol. 2-Polyprenyl-6-methoxyphenol + Oxygen <=> 2-Methoxy-6-all-trans-polyprenyl-1,4-benzoquinol + H2O (R12658, EC 1.14.13.-). Catalysed by 2-octaprenyl-6-methoxyphenol hydroxylase: B18_09690.
(7) 2-Methoxy-6-all-trans-polyprenyl-1,4-benzoquinol <=> 5-Methoxy-2-methyl-3-(all-trans-polyprenyl)benzene-1,4-diol. S-Adenosyl-L-methionine + 2-Methoxy-6-all-trans-polyprenyl-1,4-benzoquinol <=> S-Adenosyl-L-homocysteine + 5-Methoxy-2-methyl-3-(all-trans-polyprenyl)benzene-1,4-diol (R09737, EC 2.1.1.201). Catalysed by demethylmenaquinone methyltransferase / 2-methoxy-6-polyprenyl-1,4-benzoquinol methylase: B18_10525.
(8) 5-Methoxy-2-methyl-3-(all-trans-polyprenyl)benzene-1,4-diol <=> 3-Demethylubiquinol. 5-Methoxy-2-methyl-3-(all-trans-polyprenyl)benzene-1,4-diol + Reduced acceptor + Oxygen <=> 3-Demethylubiquinol + Acceptor + H2O (R12067, EC 1.14.99.60). Catalysed by 3-demethoxyubiquinol 3-hydroxylase: B18_04660.
(9) 3-Demethylubiquinol <=> Ubiquinol. S-Adenosyl-L-methionine + 3-Demethylubiquinol <=> S-Adenosyl-L-homocysteine + Ubiquinol (R12657, EC 2.1.1.64). Catalysed by 2-polyprenyl-6-hydroxyphenyl methylase / 3-demethylubiquinone-9 3-methyltransferase: B18_28825.

[Methylcitrate cycle (module M00982, complete in this genome)]
(1) Oxaloacetate + Propanoyl-CoA <=> 2-Methylcitrate. 2-Methylcitrate + CoA <=> Propanoyl-CoA + Oxaloacetate + H2O (R00931, EC 2.3.3.5). Catalysed by 2-methylcitrate synthase: B18_15580.
(2) 2-Methylcitrate <=> 2-Methyl-trans-aconitate. 2-Methylcitrate <=> 2-Methyl-trans-aconitate + H2O (R11263, EC 4.2.1.117). Catalysed by 2-methylcitrate dehydratase (2-methyl-trans-aconitate forming): B18_15575.
(3) 2-Methyl-trans-aconitate <=> (Z)-But-2-ene-1,2,3-tricarboxylate (R11264, EC 5.3.3.-). Catalysed by 2-methylaconitate isomerase: B18_15570.
  Alternative to steps 2-3: 2-Methylcitrate <=> (Z)-But-2-ene-1,2,3-tricarboxylate. 2-Methylcitrate <=> (Z)-But-2-ene-1,2,3-tricarboxylate + H2O (R04424, EC 4.2.1.79). Catalysed by 2-methylcitrate dehydratase: B18_15565.
